One subsystem of The Consensus Genome-Scale Metabolic Model of Yeast (hongzhonglu/digital_cell_course), a genome-scale metabolic model of Saccharomyces cerevisiae S288C: 12 reactions and 8 genes.

1. hydroxymethylglutaryl CoA synthase, EC 2.3.3.10
   acetoacetyl-CoA + acetyl-CoA + H2O → 3-hydroxy-3-methylglutaryl-CoA + CoA + H+  (cytoplasm)
   Genes: ERG13
   KEGG R01978; MetaNetX MNXR107257
   Note: alternative MetaNetX ID MNXR100660 (PR #220)

2. hydroxymethylglutaryl CoA reductase, EC 1.1.1.34
   3-hydroxy-3-methylglutaryl-CoA + 2 H+ + 2 NADPH → (R)-mevalonate + CoA + 2 NADP(+)  (cytoplasm)
   Genes: HMG2 or HMG1
   KEGG R02082; MetaNetX MNXR107304
   Note: alternative MetaNetX ID MNXR100659 (PR #220)

3. mevalonate kinase (atp), EC 2.7.1.36
   (R)-mevalonate + ATP → (R)-5-phosphomevalonic acid + ADP + H+  (cytoplasm)
   Genes: ERG12
   KEGG R02245; MetaNetX MNXR101495

4. phosphomevalonate kinase, EC 2.7.4.2
   (R)-5-phosphomevalonic acid + ATP → (R)-5-diphosphomevalonic acid + ADP  (cytoplasm)
   Genes: ERG8
   KEGG R03245; MetaNetX MNXR103043

5. mevalonate pyrophoshate decarboxylase, EC 4.1.1.33
   (R)-5-diphosphomevalonic acid + ATP → ADP + CO2 + isopentenyl diphosphate + phosphate  (cytoplasm)
   Genes: MVD1
   KEGG R01121; MetaNetX MNXR97776

6. dimethylallyltranstransferase, EC 2.5.1.1, 2.5.1.10
   isopentenyl diphosphate + prenyl diphosphate(3-) → diphosphate + geranyl diphosphate  (cytoplasm)
   Genes: ERG20
   KEGG R01658; MetaNetX MNXR97512

7. geranyltranstransferase, EC 2.5.1.1, 2.5.1.10
   geranyl diphosphate + isopentenyl diphosphate → farnesyl diphosphate + diphosphate  (cytoplasm)
   Genes: ERG20
   KEGG R02003; MetaNetX MNXR99634

8. isopentenyl-diphosphate D-isomerase, EC 5.3.3.2
   isopentenyl diphosphate ⇌ prenyl diphosphate(3-)  (cytoplasm)
   Genes: IDI1
   KEGG R01123; MetaNetX MNXR100796

9. mevalonate kinase (ctp), EC 2.7.1.36
   (R)-mevalonate + CTP → (R)-5-phosphomevalonic acid + CDP + H+  (cytoplasm)
   Genes: ERG12
   MetaNetX MNXR101496

10. mevalonate kinase (gtp), EC 2.7.1.36
   (R)-mevalonate + GTP → (R)-5-phosphomevalonic acid + GDP + H+  (cytoplasm)
   Genes: ERG12
   MetaNetX MNXR101497

11. mevalonate kinase (UTP), EC 2.7.1.36
   (R)-mevalonate + UTP → (R)-5-phosphomevalonic acid + H+ + UDP  (cytoplasm)
   Genes: ERG12
   MetaNetX MNXR101498

12. hydroxymethylglutaryl CoA synthase, EC 2.3.3.10
   acetoacetyl-CoA + acetyl-CoA + H2O → 3-hydroxy-3-methylglutaryl-CoA + CoA + H+  (mitochondrion)
   Genes: ERG13
   KEGG R01978; MetaNetX MNXR107257

Genes: ERG20, HMG2, HMG1, ERG13, IDI1, ERG12, MVD1, ERG8

Subsystem: Terpenoid backbone biosynthesis